A KEGG organism pathway
Organism: Borreliella afzelii K78 (Prokaryotes > Bacteria > Spirochaetota > Borreliella)
Genes are placed on KEGG's reference pathway by orthology. The organism may not use every step.

## Reactions
- UDP-N-acetyl-alpha-D-glucosamine => UDP-N-acetyl-3-(1-carboxyvinyl)-D-glucosamine. Phosphoenolpyruvate + UDP-N-acetyl-alpha-D-glucosamine <=> UDP-N-acetyl-3-(1-carboxyvinyl)-D-glucosamine + Orthophosphate (R00660, EC 2.5.1.7). Catalysed by UDP-N-acetylglucosamine 1-carboxyvinyltransferase: murA (BAFK78_474).
- UDP-N-acetyl-3-(1-carboxyvinyl)-D-glucosamine => UDP-N-acetylmuramate. UDP-N-acetylmuramate + NAD+ <=> UDP-N-acetyl-3-(1-carboxyvinyl)-D-glucosamine + NADH + H+ (R03191, EC 1.3.1.98). Catalysed by UDP-N-acetylmuramate dehydrogenase: murB (BAFK78_600).
- UDP-N-acetylmuramate => UDP-N-acetylmuramoyl-L-alanine. ATP + UDP-N-acetylmuramate + L-Alanine <=> ADP + Orthophosphate + UDP-N-acetylmuramoyl-L-alanine (R03193, EC 6.3.2.8). Catalysed by UDP-N-acetylmuramate--alanine ligase: murC (BAFK78_830).
- UDP-N-acetylmuramoyl-L-alanine => UDP-N-acetylmuramoyl-L-alanyl-D-glutamate. ATP + UDP-N-acetylmuramoyl-L-alanine + D-Glutamate <=> ADP + Orthophosphate + UDP-N-acetylmuramoyl-L-alanyl-D-glutamate (R02783, EC 6.3.2.9). Catalysed by UDP-N-acetylmuramoylalanine--D-glutamate ligase: murD (BAFK78_587).
- UDP-N-acetylmuramoyl-L-alanyl-gamma-D-glutamyl-L-lysine + D-Alanyl-D-alanine => UDPMurNAc(oyl-L-Ala-D-gamma-Glu-L-Lys-D-Ala-D-Ala). ATP + UDP-N-acetylmuramoyl-L-alanyl-gamma-D-glutamyl-L-lysine + D-Alanyl-D-alanine <=> ADP + Orthophosphate + UDPMurNAc(oyl-L-Ala-D-gamma-Glu-L-Lys-D-Ala-D-Ala) (R04573, EC 6.3.2.10). Catalysed by UDP-N-acetylmuramoyl-tripeptide--D-alanyl-D-alanine ligase: murF (BAFK78_300).
- UDPMurNAc(oyl-L-Ala-D-gamma-Glu-L-Lys-D-Ala-D-Ala) + di-trans,poly-cis-Undecaprenyl phosphate => MurAc(oyl-L-Ala-D-gamma-Glu-L-Lys-D-Ala-D-Ala)-diphospho-undecaprenol. UDPMurNAc(oyl-L-Ala-D-gamma-Glu-L-Lys-D-Ala-D-Ala) + di-trans,poly-cis-Undecaprenyl phosphate <=> UMP + MurAc(oyl-L-Ala-D-gamma-Glu-L-Lys-D-Ala-D-Ala)-diphospho-undecaprenol (R05629, EC 2.7.8.13). Catalysed by phospho-N-acetylmuramoyl-pentapeptide-transferase: mraY (BAFK78_299).
- MurAc(oyl-L-Ala-D-gamma-Glu-L-Lys-D-Ala-D-Ala)-diphospho-undecaprenol => Undecaprenyl-diphospho-N-acetylmuramoyl-(N-acetylglucosamine)-L-alanyl-gamma-D-glutamyl-L-lysyl-D-alanyl-D-alanine. MurAc(oyl-L-Ala-D-gamma-Glu-L-Lys-D-Ala-D-Ala)-diphospho-undecaprenol + UDP-N-acetyl-alpha-D-glucosamine <=> Undecaprenyl-diphospho-N-acetylmuramoyl-(N-acetylglucosamine)-L-alanyl-gamma-D-glutamyl-L-lysyl-D-alanyl-D-alanine + UDP (R05662, EC 2.4.1.227). Catalysed by UDP-N-acetylglucosamine--N-acetylmuramyl-(pentapeptide) pyrophosphoryl-undecaprenol N-acetylglucosamine transferase: murG (BAFK78_779).
- UDP-N-acetylmuramoyl-L-alanyl-D-glutamate => UDP-N-acetylmuramoyl-L-alanyl-gamma-D-glutamyl-meso-2,6-diaminopimelate. ATP + UDP-N-acetylmuramoyl-L-alanyl-D-glutamate + meso-2,6-Diaminoheptanedioate <=> ADP + Orthophosphate + UDP-N-acetylmuramoyl-L-alanyl-gamma-D-glutamyl-meso-2,6-diaminopimelate (R02788, EC 6.3.2.13). Catalysed by UDP-N-acetylmuramoyl-L-alanyl-D-glutamate--2,6-diaminopimelate ligase: murE (BAFK78_196).
- UDP-N-acetylmuramoyl-L-alanyl-gamma-D-glutamyl-meso-2,6-diaminopimelate + D-Alanyl-D-alanine => UDP-N-acetylmuramoyl-L-alanyl-D-glutamyl-6-carboxy-L-lysyl-D-alanyl-D-alanine. ATP + UDP-N-acetylmuramoyl-L-alanyl-gamma-D-glutamyl-meso-2,6-diaminopimelate + D-Alanyl-D-alanine <=> ADP + Orthophosphate + UDP-N-acetylmuramoyl-L-alanyl-D-glutamyl-6-carboxy-L-lysyl-D-alanyl-D-alanine (R04617, EC 6.3.2.10). Catalysed by UDP-N-acetylmuramoyl-tripeptide--D-alanyl-D-alanine ligase: murF.
- UDP-N-acetylmuramoyl-L-alanyl-D-glutamyl-6-carboxy-L-lysyl-D-alanyl-D-alanine + di-trans,poly-cis-Undecaprenyl phosphate => Undecaprenyl-diphospho-N-acetylmuramoyl-L-alanyl-D-glutamyl-meso-2,6-diaminopimeloyl-D-alanyl-D-alanine. UDP-N-acetylmuramoyl-L-alanyl-D-glutamyl-6-carboxy-L-lysyl-D-alanyl-D-alanine + di-trans,poly-cis-Undecaprenyl phosphate <=> UMP + Undecaprenyl-diphospho-N-acetylmuramoyl-L-alanyl-D-glutamyl-meso-2,6-diaminopimeloyl-D-alanyl-D-alanine (R05630, EC 2.7.8.13). Catalysed by phospho-N-acetylmuramoyl-pentapeptide-transferase: mraY.
- Undecaprenyl-diphospho-N-acetylmuramoyl-L-alanyl-D-glutamyl-meso-2,6-diaminopimeloyl-D-alanyl-D-alanine => Undecaprenyl-diphospho-N-acetylmuramoyl-(N-acetylglucosamine)-L-alanyl-D-glutamyl-meso-2,6-diaminopimeloyl-D-alanyl-D-alanine. Undecaprenyl-diphospho-N-acetylmuramoyl-L-alanyl-D-glutamyl-meso-2,6-diaminopimeloyl-D-alanyl-D-alanine + UDP-N-acetyl-alpha-D-glucosamine <=> Undecaprenyl-diphospho-N-acetylmuramoyl-(N-acetylglucosamine)-L-alanyl-D-glutamyl-meso-2,6-diaminopimeloyl-D-alanyl-D-alanine + UDP (R05032, EC 2.4.1.227). Catalysed by UDP-N-acetylglucosamine--N-acetylmuramyl-(pentapeptide) pyrophosphoryl-undecaprenol N-acetylglucosamine transferase: murG.
- UDP-N-acetyl-3-(1-carboxyvinyl)-D-glucosamine => UDP-N-acetylmuramate. UDP-N-acetylmuramate + NADP+ <=> UDP-N-acetyl-3-(1-carboxyvinyl)-D-glucosamine + NADPH + H+ (R03192, EC 1.3.1.98). Catalysed by UDP-N-acetylmuramate dehydrogenase: murB.
- D-Alanine <=> D-Alanyl-D-alanine. ATP + 2 D-Alanine <=> ADP + Orthophosphate + D-Alanyl-D-alanine (R01150, EC 6.3.2.4). Catalysed by D-alanine-D-alanine ligase: BAFK78_195.
- trans,trans-Farnesyl diphosphate => di-trans,poly-cis-Undecaprenyl diphosphate. trans,trans-Farnesyl diphosphate + 8 Isopentenyl diphosphate <=> di-trans,poly-cis-Undecaprenyl diphosphate + 8 Diphosphate (R06447, EC 2.5.1.31). Catalysed by undecaprenyl diphosphate synthase: uppS (BAFK78_118).
- di-trans,poly-cis-Undecaprenyl diphosphate => di-trans,poly-cis-Undecaprenyl phosphate. di-trans,poly-cis-Undecaprenyl diphosphate + H2O <=> di-trans,poly-cis-Undecaprenyl phosphate + Orthophosphate (R05627, EC 3.6.1.27). Catalysed by undecaprenyl-diphosphatase: uppP (BAFK78_254).

## Other genes on the map
- BAFK78_743: penicillin-binding, 1A family protein [K05366; EC 2.4.99.28, 3.4.16.4]
- mrdA (BAFK78_729): penicillin-binding protein 2 [K05515; EC 3.4.16.4]
- BAFK78_134: penicillin binding transpeptidase domain protein [K03587; EC 3.4.16.4]
- BAFK78_607: D-alanyl-D-alanine carboxypeptidase family protein [K07258; EC 3.4.16.4]
- BAFK78_584: D-alanyl-D-alanine carboxypeptidase family protein [K07260; EC 3.4.17.14]

This pathway is Peptidoglycan biosynthesis - Borreliella afzelii K78.
KEGG pathway bafe00550
Class: Metabolism > Glycan biosynthesis and metabolism

Peptidoglycan is a macromolecule made of long aminosugar strands cross-linked by short peptides. It forms the cell wall in bacteria surrounding the cytoplasmic membrane. The glycan strands are typically comprised of repeating N-acetylglucosamine (GlcNAc) and N-acetylmuramic acid (MurNAc) disaccharides. Each MurNAc is linked to a peptide of three to five amino acid residues. Disaccharide subunits are first assembled on the cytoplasmic side of the bacterial membrane on a polyisoprenoid anchor (lipid I and II). Polymerization of disaccharide subunits by transglycosylases and cross-linking of glycan strands by transpeptidases occur on the other side of the membrane. Bacterial cell wall biosynthesis inhibitors form a major class of antibiotics.
